Clostridium_perfringens_ATCC_13124_SEED_model (Waschina/gapseqEval): Cysteine and methionine metabolism
Organism: Clostridium perfringens ATCC 13124
14 reactions and 13 genes.
The model file names no subsystems; reactions are grouped by the subsystem or pathway that their identifiers have in BiGG, VMH, KEGG or MetaCyc, so a group may be only a fragment of its pathway.

1. acetyl CoA L serine O acetyltransferase (rxn00423_c0), EC 2.3.1.30
   Acetyl-CoA + L-Serine → CoA + O-Acetyl-L-serine  (cytosol_0)
   Genes: fig|195103.10.peg.1478

2. O3 acetyl L serine hydrogen sulfide 2 amino 2 carboxyethyltransferase (rxn00649_c0), EC 2.5.1.47, 2.5.1.65
   H2S + O-Acetyl-L-serine → Acetate + L-Cysteine  (cytosol_0)
   Genes: fig|195103.10.peg.1479

3. L Cysteine hydrogen sulfide lyase deaminating pyruvate forming (rxn00566_c0), EC 4.1.99.1, 4.4.1.1, 4.4.1.28
   H2O + L-Cysteine → NH3 + Pyruvate + H+ + H2S  (cytosol_0)
   Genes: fig|195103.10.peg.156

4. 3-Mercaptopyruvate:cyanide sulfurtransferase (rxn02229_c0), EC 2.8.1.2
   Sulfite + Mercaptopyruvate ⇌ Pyruvate + H2S2O3  (cytosol_0)
   Genes: fig|195103.10.peg.1738

5. 3-sulfolactate bisulfite-lyase (rxn07449_c0), EC 4.4.1.24
   3-Sulfolactate ⇌ Pyruvate + Sulfite  (cytosol_0)
   Genes: fig|195103.10.peg.428

6. 3-Mercaptolactate:NAD+ oxidoreductase (rxn02228_c0), EC 1.1.1.27
   NAD + 3-Mercaptolactate ⇌ NADH + H+ + Mercaptopyruvate  (cytosol_0)
   Genes: fig|195103.10.peg.87

7. Methylthioadenosine methylthioribohydrolase (rxn01021_c0), EC 3.2.2.16, 3.2.2.9
   H2O + 5-Methylthioadenosine ⇌ Adenine + 5-Methylthio-D-ribose  (cytosol_0)
   Genes: (fig|195103.10.peg.54 or fig|195103.10.peg.1262) and (fig|195103.10.peg.54 or fig|195103.10.peg.1262)

8. S-Adenosyl-L-homocysteine homocysteinylribohydrolase (rxn00143_c0), EC 3.2.2.9
   H2O + S-Adenosyl-homocysteine ⇌ Adenine + S-Ribosylhomocysteine  (cytosol_0)
   Genes: (fig|195103.10.peg.1262 or fig|195103.10.peg.54) and (fig|195103.10.peg.54 or fig|195103.10.peg.1262)

9. ATP L methionine S adenosyltransferase (rxn00126_c0), EC 2.5.1.6
   H2O + ATP + L-Methionine → Phosphate + PPi + S-Adenosyl-L-methionine + H+  (cytosol_0)
   Genes: fig|195103.10.peg.2371

10. S-Adenosyl-L-methionine:DNA (cytosine-5-)-methyltransferase (rxn06799_c0), EC 2.1.1.37
   S-Adenosyl-L-methionine + DNA cytosine → S-Adenosyl-homocysteine + H+ + DNA 5-methylcytosine  (cytosol_0)
   Genes: fig|195103.10.peg.155

11. S-Adenosyl-L-homocysteine hydrolase (rxn00141_c0), EC 3.3.1.1
   S-Adenosyl-homocysteine + H2O → Adenosine + Homocysteine  (cytosol_0)
   Genes: unknown gene

12. 5-Methyltetrahydrofolate:L-homocysteine S-methyltransferase (rxn00693_c0), EC 2.1.1.13
   Homocysteine + 5-Methyltetrahydrofolate ⇌ L-Methionine + Tetrahydrofolate  (cytosol_0)
   Genes: fig|195103.10.peg.1614

13. S adenosyl L methionine carboxy lyase 5 deoxy 5 adenosyl3 aminopropylmethylsulfonium forming (rxn00127_c0), EC 4.1.1.50
   S-Adenosyl-L-methionine + H+ → CO2 + S-Adenosylmethioninamine  (cytosol_0)
   Genes: fig|195103.10.peg.506

14. S-Adenosylmethioninamine:putrescine 3-aminopropyltransferase (rxn01406_c0), EC 2.5.1.16
   Putrescine + S-Adenosylmethioninamine → H+ + 5-Methylthioadenosine + Spermidine  (cytosol_0)
   Genes: fig|195103.10.peg.508

Genes: fig|195103.10.peg.1478, fig|195103.10.peg.54, fig|195103.10.peg.1262, fig|195103.10.peg.1479, fig|195103.10.peg.156, fig|195103.10.peg.2371, fig|195103.10.peg.1738, fig|195103.10.peg.87, fig|195103.10.peg.428, fig|195103.10.peg.155, fig|195103.10.peg.1614, fig|195103.10.peg.508, fig|195103.10.peg.506